Mus musculus (SchroederLabWSU/ecMMU1868-TPS): Transport, extracellular (part 26 of 39)
Organism: Mus musculus
6163 reactions and 291 genes.

reaction | equation | compartment | EC | gene rule | PMID
DHAAt1r_EXP_3: Dehydroascorbate transport (uniport) | Dehydroascorbide [extracellular] + 0.0233595 prot_A0A0G2JDD0 [cytoplasm] -> Dehydroascorbide [cytoplasm] | several | - | Slc2a4 | -
DHAAt1r_REV_EXP_3: Dehydroascorbate transport (uniport) (reversible) | Dehydroascorbide [cytoplasm] + 0.0233595 prot_A0A0G2JDD0 [cytoplasm] -> Dehydroascorbide [extracellular] | several | - | Slc2a4 | -
DHAPtr: Transport of Dihydroxyacetone Phosphate | Dihydroxyacetone Phosphate [extracellular] -> Dihydroxyacetone Phosphate [cytoplasm] | several | - | - | -
DHAPtr_REV: Transport of Dihydroxyacetone Phosphate (reversible) | Dihydroxyacetone Phosphate [cytoplasm] -> Dihydroxyacetone Phosphate [extracellular] | several | - | - | -
DHBPTt: Transport of 6,7-Dihydrobiopterin | 6,7-Dihydrobiopterin [cytoplasm] -> 6,7-Dihydrobiopterin [extracellular] | several | - | - | -
DHBPTt_REV: Transport of 6,7-Dihydrobiopterin (reversible) | 6,7-Dihydrobiopterin [extracellular] -> 6,7-Dihydrobiopterin [cytoplasm] | several | - | - | -
DHCHOLESTANATEATP_EXP_1: Transport of 3Alpha, 7Alpha-Dihydroxy-5Beta-Cholestanate, Active Transport | ATP [cytoplasm] + 3Alpha,7Alpha-Dihydroxy-5Beta-Cholestanate [cytoplasm] + H2O [cytoplasm] + 1675.2 prot_Q9JL39 [cytoplasm] -> ADP [cytoplasm] + 3Alpha,7Alpha-Dihydroxy-5Beta-Cholestanate [extracellular] + H+ [cytoplasm] + Orthophosphate [cytoplasm] | several | - | Abcb11 | -
DHCHOLESTANATEt_REV: Transport of 3Alpha, 7Alpha-Dihydroxy-5Beta-Cholestanate, Sodium Symport (reversible) | 3Alpha,7Alpha-Dihydroxy-5Beta-Cholestanate [extracellular] + Sodium [extracellular] + 2061.82 prot_A0A8V5KH54 [cytoplasm] -> 3Alpha,7Alpha-Dihydroxy-5Beta-Cholestanate [cytoplasm] + Sodium [cytoplasm] | several | - | Slc10a1 | -
DHCHOLESTANATEATP_EXP_2: Transport of 3Alpha, 7Alpha-Dihydroxy-5Beta-Cholestanate, Active Transport | ATP [cytoplasm] + 3Alpha,7Alpha-Dihydroxy-5Beta-Cholestanate [cytoplasm] + H2O [cytoplasm] + 31.5785 prot_Q9CVX4 [cytoplasm] -> ADP [cytoplasm] + 3Alpha,7Alpha-Dihydroxy-5Beta-Cholestanate [extracellular] + H+ [cytoplasm] + Orthophosphate [cytoplasm] | several | - | Abcc3 | -
DHCHOLESTANATEt: Transport of 3Alpha, 7Alpha-Dihydroxy-5Beta-Cholestanate, Sodium Symport | 3Alpha,7Alpha-Dihydroxy-5Beta-Cholestanate [cytoplasm] + Sodium [cytoplasm] + 2061.82 prot_A0A8V5KH54 [cytoplasm] -> 3Alpha,7Alpha-Dihydroxy-5Beta-Cholestanate [extracellular] + Sodium [extracellular] | several | - | Slc10a1 | -
DINt: Deoxyinosine transport via diffusion | Deoxyinosine [extracellular] + 13.6811 prot_A0A494BAC3 [cytoplasm] -> Deoxyinosine [cytoplasm] | several | - | Slc29a2 | -
DINt_REV: Deoxyinosine transport via diffusion (reversible) | Deoxyinosine [cytoplasm] + 13.6811 prot_A0A494BAC3 [cytoplasm] -> Deoxyinosine [extracellular] | several | - | Slc29a2 | -
HMR_6365: HMR 6365 | Deoxyinosine [extracellular] + 2 Sodium [extracellular] + 0.320141 prot_D6RFS6 [cytoplasm] -> Deoxyinosine [cytoplasm] + 2 Sodium [cytoplasm] | several | - | Slc28a3 | -
r2449_EXP_1: Concentrative Nucleoside Transporter (CNT) TCDB:2.A.41.2.4 | Deoxyinosine [extracellular] + Sodium [extracellular] + 1.90571 prot_C1PHX7 [cytoplasm] -> Deoxyinosine [cytoplasm] + Sodium [cytoplasm] | several | - | Slc28a2 | -
r2449_EXP_2: Concentrative Nucleoside Transporter (CNT) TCDB:2.A.41.2.4 | Deoxyinosine [extracellular] + Sodium [extracellular] + 0.320141 prot_D6RFS6 [cytoplasm] -> Deoxyinosine [cytoplasm] + Sodium [cytoplasm] | several | - | Slc28a3 | -
DLNLCGt: Fatty acid transport via diffusion | Dihomo-Gamma-Linolenate [extracellular] + 22.3074 prot_Q4LDG0 [cytoplasm] -> Dihomo-Gamma-Linolenate [cytoplasm] | several | - | Slc27a5 | -
DLNLCGt_REV: Fatty acid transport via diffusion (reversible) | Dihomo-Gamma-Linolenate [cytoplasm] + 22.3074 prot_Q4LDG0 [cytoplasm] -> Dihomo-Gamma-Linolenate [extracellular] | several | - | Slc27a5 | -
r1525: ATP-binding Cassette (ABC) TCDB:3.A.1.211.1 | ATP [cytoplasm] + Dihomo-Gamma-Linolenate [cytoplasm] + H2O [cytoplasm] + 24.8497 prot_Q8BPY1 [cytoplasm] -> ADP [cytoplasm] + Dihomo-Gamma-Linolenate [extracellular] + H+ [cytoplasm] + Orthophosphate [cytoplasm] | several | - | Abca1 | -
DMANTIPYRINEte: Xenobiotic transport | Demethylated Antipyrine [extracellular] -> Demethylated Antipyrine [cytoplasm] | several | - | - | -
DMANTIPYRINEte_REV: Xenobiotic transport (reversible) | Demethylated Antipyrine [cytoplasm] -> Demethylated Antipyrine [extracellular] | several | - | - | -
DMGLYtr: Transport of Dimethylglycine | N,N-Dimethylglycine [extracellular] -> N,N-Dimethylglycine [cytoplasm] | several | - | - | -
DMGLYtr_REV: Transport of Dimethylglycine (reversible) | N,N-Dimethylglycine [cytoplasm] -> N,N-Dimethylglycine [extracellular] | several | - | - | -
DMHPTCRNte: 2,6 dimethylheptanoyl carnitine transport | 2,6 Dimethylheptanoyl Carnitine [cytoplasm] -> 2,6 Dimethylheptanoyl Carnitine [extracellular] | several | - | - | -
DMHPTCRNte_REV: 2,6 dimethylheptanoyl carnitine transport (reversible) | 2,6 Dimethylheptanoyl Carnitine [extracellular] -> 2,6 Dimethylheptanoyl Carnitine [cytoplasm] | several | - | - | -
DODECANACt: Transport of Dodecanedioic Acid by FATP | ATP [cytoplasm] + Dodecanedioic Acid [cytoplasm] + H2O [cytoplasm] -> ADP [cytoplasm] + Dodecanedioic Acid [extracellular] + H+ [cytoplasm] + Orthophosphate [cytoplasm] | several | - | - | -
DODECANACtd_REV: Transport of Dodecanedioic Acid by Diffusion (reversible) | Dodecanedioic Acid [extracellular] -> Dodecanedioic Acid [cytoplasm] | several | - | - | -
DODECANACtd: Transport of Dodecanedioic Acid by Diffusion | Dodecanedioic Acid [cytoplasm] -> Dodecanedioic Acid [extracellular] | several | - | - | -
DRIBt: Deoxyribose transport via diffusion | 2-Deoxy-D-Ribose [extracellular] -> 2-Deoxy-D-Ribose [cytoplasm] | several | - | - | -
DRIBt_REV: Deoxyribose transport via diffusion (reversible) | 2-Deoxy-D-Ribose [cytoplasm] -> 2-Deoxy-D-Ribose [extracellular] | several | - | - | -
DURIt: Deoxyuridine transport via diffusion | Deoxyuridine [extracellular] + 2.55338 prot_A0A494BAC3 [cytoplasm] -> Deoxyuridine [cytoplasm] | several | - | Slc29a2 | -
DURIt_REV: Deoxyuridine transport via diffusion (reversible) | Deoxyuridine [cytoplasm] + 2.55338 prot_A0A494BAC3 [cytoplasm] -> Deoxyuridine [extracellular] | several | - | Slc29a2 | -
HMR_6362: HMR 6362 | Deoxyuridine [extracellular] + 2 Sodium [extracellular] + 0.144301 prot_D6RFS6 [cytoplasm] -> Deoxyuridine [cytoplasm] + 2 Sodium [cytoplasm] | several | - | Slc28a3 | -
r2447_EXP_1: Concentrative Nucleoside Transporter (CNT) TCDB:2.A.41.2.3 | Deoxyuridine [extracellular] + Sodium [extracellular] + 50.4737 prot_E9PXX9 [cytoplasm] -> Deoxyuridine [cytoplasm] + Sodium [cytoplasm] | several | - | Slc28a1 | -
r2447_EXP_2: Concentrative Nucleoside Transporter (CNT) TCDB:2.A.41.2.3 | Deoxyuridine [extracellular] + Sodium [extracellular] + 0.144301 prot_D6RFS6 [cytoplasm] -> Deoxyuridine [cytoplasm] + Sodium [cytoplasm] | several | - | Slc28a3 | -
DXTRNt: Transport of Phosphorylase-Limit Dextrin | Phosphorylase-Limit Dextrin (Glycogenin-1,6{4[1,4-Glc], 4[1,4-Glc]}) [cytoplasm] -> Phosphorylase-Limit Dextrin (Glycogenin-1,6{4[1,4-Glc], 4[1,4-Glc]}) [extracellular] | several | - | - | -
DXTRNt_REV: Transport of Phosphorylase-Limit Dextrin (reversible) | Phosphorylase-Limit Dextrin (Glycogenin-1,6{4[1,4-Glc], 4[1,4-Glc]}) [extracellular] -> Phosphorylase-Limit Dextrin (Glycogenin-1,6{4[1,4-Glc], 4[1,4-Glc]}) [cytoplasm] | several | - | - | -
D_LACt2_EXP_1: D lactate transport via proton symport | H+ [extracellular] + (R)-Lactate [extracellular] + 3.38074 prot_O70451 [cytoplasm] -> H+ [cytoplasm] + (R)-Lactate [cytoplasm] | several | - | Slc16a7 | -
D_LACt2_REV_EXP_1: D lactate transport via proton symport (reversible) | H+ [cytoplasm] + (R)-Lactate [cytoplasm] + 3.38074 prot_O70451 [cytoplasm] -> H+ [extracellular] + (R)-Lactate [extracellular] | several | - | Slc16a7 | -
D_LACt2_EXP_2: D lactate transport via proton symport | H+ [extracellular] + (R)-Lactate [extracellular] + 0.8086 prot_O35308 [cytoplasm] -> H+ [cytoplasm] + (R)-Lactate [cytoplasm] | several | - | Slc16a8 | -
D_LACt2_REV_EXP_2: D lactate transport via proton symport (reversible) | H+ [cytoplasm] + (R)-Lactate [cytoplasm] + 0.8086 prot_O35308 [cytoplasm] -> H+ [extracellular] + (R)-Lactate [extracellular] | several | - | Slc16a8 | -
D_LACt2_EXP_3: D lactate transport via proton symport | H+ [extracellular] + (R)-Lactate [extracellular] + 0.501394 prot_P53986 [cytoplasm] -> H+ [cytoplasm] + (R)-Lactate [cytoplasm] | several | - | Slc16a1 | -
D_LACt2_REV_EXP_3: D lactate transport via proton symport (reversible) | H+ [cytoplasm] + (R)-Lactate [cytoplasm] + 0.501394 prot_P53986 [cytoplasm] -> H+ [extracellular] + (R)-Lactate [extracellular] | several | - | Slc16a1 | -
D_LACt2_EXP_4: D lactate transport via proton symport | H+ [extracellular] + (R)-Lactate [extracellular] + 1.47681 prot_Q3TMA0 [cytoplasm] -> H+ [cytoplasm] + (R)-Lactate [cytoplasm] | several | - | Slc16a3 | -
D_LACt2_REV_EXP_4: D lactate transport via proton symport (reversible) | H+ [cytoplasm] + (R)-Lactate [cytoplasm] + 1.47681 prot_Q3TMA0 [cytoplasm] -> H+ [extracellular] + (R)-Lactate [extracellular] | several | - | Slc16a3 | -
EAFLATOXINte: Xenobiotic transport | Aflatoxin B1 Exo-8,9-Epoxide [extracellular] -> Aflatoxin B1 Exo-8,9-Epoxide [cytoplasm] | several | - | - | -
EAFLATOXINte_REV: Xenobiotic transport (reversible) | Aflatoxin B1 Exo-8,9-Epoxide [cytoplasm] -> Aflatoxin B1 Exo-8,9-Epoxide [extracellular] | several | - | - | -
EBASTINEOHte: Xenobiotic transport | Hydroxylated Ebastine [extracellular] -> Hydroxylated Ebastine [cytoplasm] | several | - | - | -
EBASTINEOHte_REV: Xenobiotic transport (reversible) | Hydroxylated Ebastine [cytoplasm] -> Hydroxylated Ebastine [extracellular] | several | - | - | -
EBASTINEte: Xenobiotic transport | Ebastine [extracellular] -> Ebastine [cytoplasm] | several | - | - | -
EBASTINEte_REV: Xenobiotic transport (reversible) | Ebastine [cytoplasm] -> Ebastine [extracellular] | several | - | - | -
EGMEte: Transport of Succinic Semialdehyde, Extracellular Space | Ecgoninium Methyl Ester [cytoplasm] -> Ecgoninium Methyl Ester [extracellular] | several | - | - | -
EGMEte_REV: Transport of Succinic Semialdehyde, Extracellular Space (reversible) | Ecgoninium Methyl Ester [extracellular] -> Ecgoninium Methyl Ester [cytoplasm] | several | - | - | -
EICOSTETt: Fatty acid transport via diffusion | Omega-3-Arachidonic Acid [extracellular] -> Omega-3-Arachidonic Acid [cytoplasm] | several | - | - | -
EICOSTETt_REV: Fatty acid transport via diffusion (reversible) | Omega-3-Arachidonic Acid [cytoplasm] -> Omega-3-Arachidonic Acid [extracellular] | several | - | - | -
HMR_0359: HMR 0359 | ATP [cytoplasm] + Omega-3-Arachidonic Acid [cytoplasm] + H2O [cytoplasm] + 21.3366 prot_Q8BPY1 [cytoplasm] -> ADP [cytoplasm] + Omega-3-Arachidonic Acid [extracellular] + H+ [cytoplasm] + Orthophosphate [cytoplasm] | several | - | Abca1 | -
ELAIDCRNtd: Transport of Elaidic Carnitine by Diffusion | Elaidic carnitine [cytoplasm] -> Elaidic carnitine [extracellular] | several | - | - | -
ELAIDCRNtd_REV: Transport of Elaidic Carnitine by Diffusion (reversible) | Elaidic carnitine [extracellular] -> Elaidic carnitine [cytoplasm] | several | - | - | -
ELAIDCRNte: Transport of Elaidic Carnitine, Sodium Symport | Elaidic carnitine [cytoplasm] + Sodium [cytoplasm] -> Elaidic carnitine [extracellular] + Sodium [extracellular] | several | - | - | -
ELAIDCRNte_REV: Transport of Elaidic Carnitine, Sodium Symport (reversible) | Elaidic carnitine [extracellular] + Sodium [extracellular] -> Elaidic carnitine [cytoplasm] + Sodium [cytoplasm] | several | - | - | -
ELAIDt: Fatty acid transport via diffusion | (9E)-Octadecenoic Acid [extracellular] + 8.03003 prot_O35488 [cytoplasm] -> (9E)-Octadecenoic Acid [cytoplasm] | several | - | Slc27a2 | -
ELAIDt_REV: Fatty acid transport via diffusion (reversible) | (9E)-Octadecenoic Acid [cytoplasm] + 8.03003 prot_O35488 [cytoplasm] -> (9E)-Octadecenoic Acid [extracellular] | several | - | Slc27a2 | -
r1519: ATP-binding Cassette (ABC) TCDB:3.A.1.211.1 | ATP [cytoplasm] + (9E)-Octadecenoic Acid [cytoplasm] + H2O [cytoplasm] + 75.3647 prot_Q8BPY1 [cytoplasm] -> ADP [cytoplasm] + (9E)-Octadecenoic Acid [extracellular] + H+ [cytoplasm] + Orthophosphate [cytoplasm] | several | - | Abca1 | -
ESTRADIOLt: Transport of Estradiol | Estradiol [extracellular] -> Estradiol [cytoplasm] | several | - | - | -
ESTRADIOLt_REV: Transport of Estradiol (reversible) | Estradiol [cytoplasm] -> Estradiol [extracellular] | several | - | - | -
ESTRIOLATP: Transport of Estriol | ATP [cytoplasm] + Estriol [cytoplasm] + H2O [cytoplasm] -> ADP [cytoplasm] + Estriol [extracellular] + H+ [cytoplasm] + Orthophosphate [cytoplasm] | several | - | - | -
HMR_9176_REV: HMR 9176 (reversible) | Estriol [extracellular] -> Estriol [cytoplasm] | several | - | - | -
HMR_9176: HMR 9176 | Estriol [cytoplasm] -> Estriol [extracellular] | several | - | - | -
ETHAMPtr: Transport of Ethanolamine Phosphate | Ethanolamine Phosphate [extracellular] -> Ethanolamine Phosphate [cytoplasm] | several | - | - | -
ETHAMPtr_REV: Transport of Ethanolamine Phosphate (reversible) | Ethanolamine Phosphate [cytoplasm] -> Ethanolamine Phosphate [extracellular] | several | - | - | -
ETHAt: Ethanolamine transport via diffusion  extracellular | Ethanolamine [extracellular] -> Ethanolamine [cytoplasm] | several | - | - | -
ETHAt_REV: Ethanolamine transport via diffusion  extracellular (reversible) | Ethanolamine [cytoplasm] -> Ethanolamine [extracellular] | several | - | - | -
ETOHt: Ethanol reversible transport | Ethanol [extracellular] -> Ethanol [cytoplasm] | several | - | - | -
ETOHt_REV: Ethanol reversible transport (reversible) | Ethanol [cytoplasm] -> Ethanol [extracellular] | several | - | - | -
F1Ate: Transport of F1Alpha, Lysosomal | F1Alpha [extracellular] -> F1Alpha [lysosome] | several | - | - | -
F1Ate_REV: Transport of F1Alpha, Lysosomal (reversible) | F1Alpha [lysosome] -> F1Alpha [extracellular] | several | - | - | -
F1Ate2: Transport of F1Alpha, Golgi Apparatus | F1Alpha [extracellular] -> F1Alpha [Golgi] | several | - | - | -
F1Ate2_REV: Transport of F1Alpha, Golgi Apparatus (reversible) | F1Alpha [Golgi] -> F1Alpha [extracellular] | several | - | - | -
FATP1t_EXP_1: Fatty acid electroneutral transport | Hexadecanoate (N-C16:0) [cytoplasm] + Sodium [cytoplasm] + 224.977 prot_Q3TN26 [cytoplasm] -> Hexadecanoate (N-C16:0) [extracellular] + Sodium [extracellular] | several | - | Slc27a1 | -
FATP1t_REV_EXP_1: Fatty acid electroneutral transport (reversible) | Hexadecanoate (N-C16:0) [extracellular] + Sodium [extracellular] + 224.977 prot_Q3TN26 [cytoplasm] -> Hexadecanoate (N-C16:0) [cytoplasm] + Sodium [cytoplasm] | several | - | Slc27a1 | -
FATP1t_EXP_2: Fatty acid electroneutral transport | Hexadecanoate (N-C16:0) [cytoplasm] + Sodium [cytoplasm] + 2.45276 prot_Q91VE0 [cytoplasm] -> Hexadecanoate (N-C16:0) [extracellular] + Sodium [extracellular] | several | - | Slc27a4 | -
FATP1t_REV_EXP_2: Fatty acid electroneutral transport (reversible) | Hexadecanoate (N-C16:0) [extracellular] + Sodium [extracellular] + 2.45276 prot_Q91VE0 [cytoplasm] -> Hexadecanoate (N-C16:0) [cytoplasm] + Sodium [cytoplasm] | several | - | Slc27a4 | -
FATP1t_EXP_3: Fatty acid electroneutral transport | Hexadecanoate (N-C16:0) [cytoplasm] + Sodium [cytoplasm] + 9.3341 prot_O88561 [cytoplasm] -> Hexadecanoate (N-C16:0) [extracellular] + Sodium [extracellular] | several | - | Slc27a3 | -
FATP1t_REV_EXP_3: Fatty acid electroneutral transport (reversible) | Hexadecanoate (N-C16:0) [extracellular] + Sodium [extracellular] + 9.3341 prot_O88561 [cytoplasm] -> Hexadecanoate (N-C16:0) [cytoplasm] + Sodium [cytoplasm] | several | - | Slc27a3 | -
HDCAt_REV: Hexadecanoate  n C160  transport in via uniport (reversible) | Hexadecanoate (N-C16:0) [cytoplasm] + 312.205 prot_Q4LDG0 [cytoplasm] -> Hexadecanoate (N-C16:0) [extracellular] | several | - | Slc27a5 | -
HDCAt: Hexadecanoate  n C160  transport in via uniport | Hexadecanoate (N-C16:0) [extracellular] + 312.205 prot_Q4LDG0 [cytoplasm] -> Hexadecanoate (N-C16:0) [cytoplasm] | several | - | Slc27a5 | -
r1515: ATP-binding Cassette (ABC) TCDB:3.A.1.211.1 | ATP [cytoplasm] + H2O [cytoplasm] + Hexadecanoate (N-C16:0) [cytoplasm] + 107.634 prot_Q8BPY1 [cytoplasm] -> ADP [cytoplasm] + H+ [cytoplasm] + Hexadecanoate (N-C16:0) [extracellular] + Orthophosphate [cytoplasm] | several | - | Abca1 | -
PALFATPtc: Uptake of Hexadecanoate by the enterocytes | ATP [cytoplasm] + CoA [cytoplasm] + Hexadecanoate (N-C16:0) [extracellular] + 0.43945 prot_Q91VE0 [cytoplasm] -> AMP [cytoplasm] + Palmitoyl Coenzyme A (N-C16:0 Coenzyme A) [cytoplasm] + Diphosphate [cytoplasm] | several | 6.2.1.3 | Slc27a4 | -
FATP2t: Fatty acid electroneutral transport | Sodium [cytoplasm] + Octadecenoate (N-C18:1) [cytoplasm] + 54.6966 prot_Q3TN26 [cytoplasm] -> Sodium [extracellular] + Octadecenoate (N-C18:1) [extracellular] | several | - | Slc27a1 | -
FATP2t_REV: Fatty acid electroneutral transport (reversible) | Sodium [extracellular] + Octadecenoate (N-C18:1) [extracellular] + 54.6966 prot_Q3TN26 [cytoplasm] -> Sodium [cytoplasm] + Octadecenoate (N-C18:1) [cytoplasm] | several | - | Slc27a1 | -
OCDCEAt_REV: Octadecenoate  n C181  transport in via uniport (reversible) | Octadecenoate (N-C18:1) [cytoplasm] + 138.259 prot_Q4LDG0 [cytoplasm] -> Octadecenoate (N-C18:1) [extracellular] | several | - | Slc27a5 | -
OCDCEAt: Octadecenoate  n C181  transport in via uniport | Octadecenoate (N-C18:1) [extracellular] + 138.259 prot_Q4LDG0 [cytoplasm] -> Octadecenoate (N-C18:1) [cytoplasm] | several | - | Slc27a5 | -
r1516: ATP-binding Cassette (ABC) TCDB:3.A.1.211.1 | ATP [cytoplasm] + H2O [cytoplasm] + Octadecenoate (N-C18:1) [cytoplasm] + 23.944 prot_Q8BPY1 [cytoplasm] -> ADP [cytoplasm] + H+ [cytoplasm] + Octadecenoate (N-C18:1) [extracellular] + Orthophosphate [cytoplasm] | several | - | Abca1 | -
OLEICFATPtc: Uptake of octadecenoate by the enterocytes | ATP [cytoplasm] + CoA [cytoplasm] + Octadecenoate (N-C18:1) [extracellular] + 0.43945 prot_Q91VE0 [cytoplasm] -> AMP [cytoplasm] + Octadecenoyl Coenzyme A (N-C18:1 Coenzyme A) [cytoplasm] + Diphosphate [cytoplasm] | several | - | Slc27a4 | -
FATP3t: Fatty acid electroneutral transport | Sodium [cytoplasm] + Octadecanoate (N-C18:0) [cytoplasm] + 110.872 prot_Q3TN26 [cytoplasm] -> Sodium [extracellular] + Octadecanoate (N-C18:0) [extracellular] | several | - | Slc27a1 | -
FATP3t_REV: Fatty acid electroneutral transport (reversible) | Sodium [extracellular] + Octadecanoate (N-C18:0) [extracellular] + 110.872 prot_Q3TN26 [cytoplasm] -> Sodium [cytoplasm] + Octadecanoate (N-C18:0) [cytoplasm] | several | - | Slc27a1 | -
HMR_0253: HMR 0253 | ATP [cytoplasm] + H2O [cytoplasm] + Octadecanoate (N-C18:0) [cytoplasm] + 65.1214 prot_Q8BPY1 [cytoplasm] -> ADP [cytoplasm] + H+ [cytoplasm] + Octadecanoate (N-C18:0) [extracellular] + Orthophosphate [cytoplasm] | several | - | Abca1 | -
OCDCAFATPc: Uptake of octadecanoate (n-C18:0) by the enterocytes | ATP [cytoplasm] + CoA [cytoplasm] + Octadecanoate (N-C18:0) [extracellular] + 0.910841 prot_standard [cytoplasm] -> AMP [cytoplasm] + Diphosphate [cytoplasm] + Stearoyl Coenzyme A (N-C18:0 Coenzyme A) [cytoplasm] | several | 6.2.1.3 | - | -
OCDCAt: Octadecanoate  n C180  transport in via uniport | Octadecanoate (N-C18:0) [extracellular] + 164.472 prot_Q4LDG0 [cytoplasm] -> Octadecanoate (N-C18:0) [cytoplasm] | several | - | Slc27a5 | -
OCDCAt_REV: Octadecanoate  n C180  transport in via uniport (reversible) | Octadecanoate (N-C18:0) [cytoplasm] + 164.472 prot_Q4LDG0 [cytoplasm] -> Octadecanoate (N-C18:0) [extracellular] | several | - | Slc27a5 | -
FATP8t_EXP_1: Fatty acid electroneutral transport | Lignocerate [cytoplasm] + Sodium [cytoplasm] + 171.12 prot_Q4LDG0 [cytoplasm] -> Lignocerate [extracellular] + Sodium [extracellular] | several | - | Slc27a5 | -
FATP8t_REV_EXP_1: Fatty acid electroneutral transport (reversible) | Lignocerate [extracellular] + Sodium [extracellular] + 171.12 prot_Q4LDG0 [cytoplasm] -> Lignocerate [cytoplasm] + Sodium [cytoplasm] | several | - | Slc27a5 | -
FATP8t_EXP_2: Fatty acid electroneutral transport | Lignocerate [cytoplasm] + Sodium [cytoplasm] + 8.13454 prot_O35488 [cytoplasm] -> Lignocerate [extracellular] + Sodium [extracellular] | several | - | Slc27a2 | -
FATP8t_REV_EXP_2: Fatty acid electroneutral transport (reversible) | Lignocerate [extracellular] + Sodium [extracellular] + 8.13454 prot_O35488 [cytoplasm] -> Lignocerate [cytoplasm] + Sodium [cytoplasm] | several | - | Slc27a2 | -
LGNCt_REV: Fatty acid transport via diffusion (reversible) | Lignocerate [cytoplasm] + 8.13454 prot_O35488 [cytoplasm] -> Lignocerate [extracellular] | several | - | Slc27a2 | -
LGNCFATPtc_EXP_1: Lignocerate Transport by FATP | ATP [cytoplasm] + CoA [cytoplasm] + Lignocerate [extracellular] + 9.46053 prot_Q3TN26 [cytoplasm] -> AMP [cytoplasm] + Diphosphate [cytoplasm] + Tetracosanoyl Coenzyme A [cytoplasm] | several | - | Slc27a1 | -
LGNCFATPtc_EXP_2: Lignocerate Transport by FATP | ATP [cytoplasm] + CoA [cytoplasm] + Lignocerate [extracellular] + 5.5421 prot_O35488 [cytoplasm] -> AMP [cytoplasm] + Diphosphate [cytoplasm] + Tetracosanoyl Coenzyme A [cytoplasm] | several | - | Slc27a2 | -
LGNCt: Fatty acid transport via diffusion | Lignocerate [extracellular] + 8.13454 prot_O35488 [cytoplasm] -> Lignocerate [cytoplasm] | several | - | Slc27a2 | -
r1522: ATP-binding Cassette (ABC) TCDB:3.A.1.211.1 | ATP [cytoplasm] + H2O [cytoplasm] + Lignocerate [cytoplasm] + 70.2293 prot_Q8BPY1 [cytoplasm] -> ADP [cytoplasm] + H+ [cytoplasm] + Lignocerate [extracellular] + Orthophosphate [cytoplasm] | several | - | Abca1 | -
FDPte: Transport to Extracellular Space | D-Fructose 1,6-Bisphosphate [cytoplasm] -> D-Fructose 1,6-Bisphosphate [extracellular] | several | - | - | -
FDPte_REV: Transport to Extracellular Space (reversible) | D-Fructose 1,6-Bisphosphate [extracellular] -> D-Fructose 1,6-Bisphosphate [cytoplasm] | several | - | - | -
FNA5MOXAMte: Formyl-N-Acetyl-5-Methoxykynurenamine Diffusion, Cytosol | Formyl-N-Acetyl-5-Methoxykynurenamine [cytoplasm] -> Formyl-N-Acetyl-5-Methoxykynurenamine [extracellular] | several | - | - | -
FNA5MOXAMte_REV: Formyl-N-Acetyl-5-Methoxykynurenamine Diffusion, Cytosol (reversible) | Formyl-N-Acetyl-5-Methoxykynurenamine [extracellular] -> Formyl-N-Acetyl-5-Methoxykynurenamine [cytoplasm] | several | - | - | -
FORGLUt: Transport of N-Formimidoyl-L-Glutamate | N-Formimidoyl-L-Glutamate [cytoplasm] -> N-Formimidoyl-L-Glutamate [extracellular] | several | - | - | -
FORGLUt_REV: Transport of N-Formimidoyl-L-Glutamate (reversible) | N-Formimidoyl-L-Glutamate [extracellular] -> N-Formimidoyl-L-Glutamate [cytoplasm] | several | - | - | -
FRUt1r_EXP_1: D-fructose transport in via uniport | D-Fructose [extracellular] + 161.618 prot_Q2TK25 [cytoplasm] -> D-Fructose [cytoplasm] | several | - | Slc2a8 | -
FRUt1r_REV_EXP_1: D-fructose transport in via uniport (reversible) | D-Fructose [cytoplasm] + 161.618 prot_Q2TK25 [cytoplasm] -> D-Fructose [extracellular] | several | - | Slc2a8 | -
FRUt1r_EXP_2: D-fructose transport in via uniport | D-Fructose [extracellular] + 0.477685 prot_E9PXR7 [cytoplasm] -> D-Fructose [cytoplasm] | several | - | Slc2a2 | -
FRUt1r_REV_EXP_2: D-fructose transport in via uniport (reversible) | D-Fructose [cytoplasm] + 0.477685 prot_E9PXR7 [cytoplasm] -> D-Fructose [extracellular] | several | - | Slc2a2 | -
FRUt1r_EXP_3: D-fructose transport in via uniport | D-Fructose [extracellular] + 2.36171 prot_B1ARZ3 [cytoplasm] -> D-Fructose [cytoplasm] | several | - | Slc2a7 | -
FRUt1r_REV_EXP_3: D-fructose transport in via uniport (reversible) | D-Fructose [cytoplasm] + 2.36171 prot_B1ARZ3 [cytoplasm] -> D-Fructose [extracellular] | several | - | Slc2a7 | -
FRUt1r_EXP_4: D-fructose transport in via uniport | D-Fructose [extracellular] + 1.57894 prot_Q9WV38 [cytoplasm] -> D-Fructose [cytoplasm] | several | - | Slc2a5 | -
FRUt1r_REV_EXP_4: D-fructose transport in via uniport (reversible) | D-Fructose [cytoplasm] + 1.57894 prot_Q9WV38 [cytoplasm] -> D-Fructose [extracellular] | several | - | Slc2a5 | -
FRUt4_EXP_1: D-fructose transport  via sodium cotransport | D-Fructose [extracellular] + Sodium [extracellular] + 1.75714 prot_F6UXY4 [cytoplasm] -> D-Fructose [cytoplasm] + Sodium [cytoplasm] | several | - | Slc5a10 | -
FRUt4_REV_EXP_1: D-fructose transport  via sodium cotransport (reversible) | D-Fructose [cytoplasm] + Sodium [cytoplasm] + 1.75714 prot_F6UXY4 [cytoplasm] -> D-Fructose [extracellular] + Sodium [extracellular] | several | - | Slc5a10 | -
FRUt4_EXP_2: D-fructose transport  via sodium cotransport | D-Fructose [extracellular] + Sodium [extracellular] + 0.829797 prot_Q8VDT1 [cytoplasm] -> D-Fructose [cytoplasm] + Sodium [cytoplasm] | several | - | Slc5a9 | -
FRUt4_REV_EXP_2: D-fructose transport  via sodium cotransport (reversible) | D-Fructose [cytoplasm] + Sodium [cytoplasm] + 0.829797 prot_Q8VDT1 [cytoplasm] -> D-Fructose [extracellular] + Sodium [extracellular] | several | - | Slc5a9 | -
FUC13GALACGLCGAL14ACGLCGALGLUSIDEte: Blood group intracellular transport | Iii3Fuc-Nlc6Cer [extracellular] -> Iii3Fuc-Nlc6Cer [cytoplasm] | several | - | - | -
FUC13GALACGLCGAL14ACGLCGALGLUSIDEte_REV: Blood group intracellular transport (reversible) | Iii3Fuc-Nlc6Cer [cytoplasm] -> Iii3Fuc-Nlc6Cer [extracellular] | several | - | - | -
FUC14GALACGLCGALGLUSIDEte: Blood group intracellular transport | Lea Glycolipid [extracellular] -> Lea Glycolipid [cytoplasm] | several | - | - | -
FUC14GALACGLCGALGLUSIDEte_REV: Blood group intracellular transport (reversible) | Lea Glycolipid [cytoplasm] -> Lea Glycolipid [extracellular] | several | - | - | -
FUCACGALFUCGALACGLCGALGLUSIDEte: Blood group intracellular transport | (Gal)2 (GalNac)1 (Glc)1 (GlcNac)1 (LFuc)2 (Cer)1 [extracellular] -> (Gal)2 (GalNac)1 (Glc)1 (GlcNac)1 (LFuc)2 (Cer)1 [cytoplasm] | several | - | - | -
FUCACGALFUCGALACGLCGALGLUSIDEte_REV: Blood group intracellular transport (reversible) | (Gal)2 (GalNac)1 (Glc)1 (GlcNac)1 (LFuc)2 (Cer)1 [cytoplasm] -> (Gal)2 (GalNac)1 (Glc)1 (GlcNac)1 (LFuc)2 (Cer)1 [extracellular] | several | - | - | -
FUCACNGAL14ACGLCGALGLUSIDEte: Blood group intracellular transport | Iv3-A-Neuac,Iii3-A-Fuc-Nlc4Cer [extracellular] -> Iv3-A-Neuac,Iii3-A-Fuc-Nlc4Cer [cytoplasm] | several | - | - | -
FUCACNGAL14ACGLCGALGLUSIDEte_REV: Blood group intracellular transport (reversible) | Iv3-A-Neuac,Iii3-A-Fuc-Nlc4Cer [cytoplasm] -> Iv3-A-Neuac,Iii3-A-Fuc-Nlc4Cer [extracellular] | several | - | - | -
FUCACNGALACGLCGALGLUSIDEte: Blood group intracellular transport | Iv3-A-Neu5Ac,Iii4-A-Fuc-Lc4Cer [extracellular] -> Iv3-A-Neu5Ac,Iii4-A-Fuc-Lc4Cer [cytoplasm] | several | - | - | -
FUCACNGALACGLCGALGLUSIDEte_REV: Blood group intracellular transport (reversible) | Iv3-A-Neu5Ac,Iii4-A-Fuc-Lc4Cer [cytoplasm] -> Iv3-A-Neu5Ac,Iii4-A-Fuc-Lc4Cer [extracellular] | several | - | - | -
FUCFUC12GAL14ACGLCGALGLUSIDEte: Blood group intracellular transport | Ley Glycolipid [extracellular] -> Ley Glycolipid [cytoplasm] | several | - | - | -
FUCFUC12GAL14ACGLCGALGLUSIDEte_REV: Blood group intracellular transport (reversible) | Ley Glycolipid [cytoplasm] -> Ley Glycolipid [extracellular] | several | - | - | -
FUCFUC132GALACGLCGAL14ACGLCGALGLUSIDEte: Blood group intracellular transport | V3Fuc,Iii3Fuc-Nlc6Cer [extracellular] -> V3Fuc,Iii3Fuc-Nlc6Cer [cytoplasm] | several | - | - | -
FUCFUC132GALACGLCGAL14ACGLCGALGLUSIDEte_REV: Blood group intracellular transport (reversible) | V3Fuc,Iii3Fuc-Nlc6Cer [cytoplasm] -> V3Fuc,Iii3Fuc-Nlc6Cer [extracellular] | several | - | - | -
FUCFUCFUCGALACGLC13GALACGLCGAL14ACGLCGALGLUSIDEte: Blood group intracellular transport | (Gal)4 (Glc)1 (GlcNac)3 (LFuc)3 (Cer)1 [extracellular] -> (Gal)4 (Glc)1 (GlcNac)3 (LFuc)3 (Cer)1 [cytoplasm] | several | - | - | -
FUCFUCFUCGALACGLC13GALACGLCGAL14ACGLCGALGLUSIDEte_REV: Blood group intracellular transport (reversible) | (Gal)4 (Glc)1 (GlcNac)3 (LFuc)3 (Cer)1 [cytoplasm] -> (Gal)4 (Glc)1 (GlcNac)3 (LFuc)3 (Cer)1 [extracellular] | several | - | - | -
FUCFUCFUCGALACGLCGAL14ACGLCGALGLUSIDEte: Blood group intracellular transport | (Gal)3 (Glc)1 (GlcNac)2 (LFuc)3 (Cer)1 [extracellular] -> (Gal)3 (Glc)1 (GlcNac)2 (LFuc)3 (Cer)1 [cytoplasm] | several | - | - | -
FUCFUCFUCGALACGLCGAL14ACGLCGALGLUSIDEte_REV: Blood group intracellular transport (reversible) | (Gal)3 (Glc)1 (GlcNac)2 (LFuc)3 (Cer)1 [cytoplasm] -> (Gal)3 (Glc)1 (GlcNac)2 (LFuc)3 (Cer)1 [extracellular] | several | - | - | -
FUCFUCGALACGLCGALGLUSIDEte: Blood group intracellular transport | Leb Glycolipid [extracellular] -> Leb Glycolipid [cytoplasm] | several | - | - | -
FUCFUCGALACGLCGALGLUSIDEte_REV: Blood group intracellular transport (reversible) | Leb Glycolipid [cytoplasm] -> Leb Glycolipid [extracellular] | several | - | - | -
FUCGAL14ACGLCGALGLUSIDEte: Blood group intracellular transport | Lacto-N-Fucopentaosyl Iii Ceramide [extracellular] -> Lacto-N-Fucopentaosyl Iii Ceramide [cytoplasm] | several | - | - | -
FUCGAL14ACGLCGALGLUSIDEte_REV: Blood group intracellular transport (reversible) | Lacto-N-Fucopentaosyl Iii Ceramide [cytoplasm] -> Lacto-N-Fucopentaosyl Iii Ceramide [extracellular] | several | - | - | -
FUCGALFUCGALACGLCGALGLUSIDEte: Blood group intracellular transport | (Gal)3 (Glc)1 (GlcNac)1 (LFuc)2 (Cer)1 [extracellular] -> (Gal)3 (Glc)1 (GlcNac)1 (LFuc)2 (Cer)1 [cytoplasm] | several | - | - | -
FUCGALFUCGALACGLCGALGLUSIDEte_REV: Blood group intracellular transport (reversible) | (Gal)3 (Glc)1 (GlcNac)1 (LFuc)2 (Cer)1 [cytoplasm] -> (Gal)3 (Glc)1 (GlcNac)1 (LFuc)2 (Cer)1 [extracellular] | several | - | - | -
FUCGALGBSIDEte: Transport of Fucosyl Galactosylgloboside | Fucosyl Galactosylgloboside [cytoplasm] -> Fucosyl Galactosylgloboside [extracellular] | several | - | - | -
FUCGALGBSIDEte_REV: Transport of Fucosyl Galactosylgloboside (reversible) | Fucosyl Galactosylgloboside [extracellular] -> Fucosyl Galactosylgloboside [cytoplasm] | several | - | - | -
FUMtr: Fumarate transport via diffusion (reversible) | Fumarate [extracellular] -> Fumarate [cytoplasm] | several | - | - | -
FUMtr_REV: Fumarate transport via diffusion (reversible) (reversible) | Fumarate [cytoplasm] -> Fumarate [extracellular] | several | - | - | -
G3PCt: Glycero 3 phosphocholine transport  extracellular to cytosol | Glycerophosphocholine [extracellular] -> Glycerophosphocholine [cytoplasm] | several | - | - | -
G3PCt_REV: Glycero 3 phosphocholine transport  extracellular to cytosol (reversible) | Glycerophosphocholine [cytoplasm] -> Glycerophosphocholine [extracellular] | several | - | - | -
GALACGLCGALGBSIDEte: Transport of Gal-GlcNac-Gal Globoside | Gal-GlcNac-Gal Globoside [cytoplasm] -> Gal-GlcNac-Gal Globoside [extracellular] | several | - | - | -
GALACGLCGALGBSIDEte_REV: Transport of Gal-GlcNac-Gal Globoside (reversible) | Gal-GlcNac-Gal Globoside [extracellular] -> Gal-GlcNac-Gal Globoside [cytoplasm] | several | - | - | -
GALAMtr: Galactosamine Import | D-Galactosamine [extracellular] -> D-Galactosamine [cytoplasm] | several | - | - | -
GALAMtr_REV: Galactosamine Import (reversible) | D-Galactosamine [cytoplasm] -> D-Galactosamine [extracellular] | several | - | - | -
GALFUC12GAL14ACGLCGALGLUSIDEte: Blood group intracellular transport | (Gal)3 (Glc)1 (GlcNac)1 (LFuc)1 (Cer)1 [extracellular] -> (Gal)3 (Glc)1 (GlcNac)1 (LFuc)1 (Cer)1 [cytoplasm] | several | - | - | -
GALFUC12GAL14ACGLCGALGLUSIDEte_REV: Blood group intracellular transport (reversible) | (Gal)3 (Glc)1 (GlcNac)1 (LFuc)1 (Cer)1 [cytoplasm] -> (Gal)3 (Glc)1 (GlcNac)1 (LFuc)1 (Cer)1 [extracellular] | several | - | - | -
GALFUCGALACGLCGAL14ACGLCGALGLUSIDEte: Blood group intracellular transport | (Gal)4 (Glc)1 (GlcNac)2 (LFuc)1 (Cer)1 [extracellular] -> (Gal)4 (Glc)1 (GlcNac)2 (LFuc)1 (Cer)1 [cytoplasm] | several | - | - | -
GALFUCGALACGLCGAL14ACGLCGALGLUSIDEte_REV: Blood group intracellular transport (reversible) | (Gal)4 (Glc)1 (GlcNac)2 (LFuc)1 (Cer)1 [cytoplasm] -> (Gal)4 (Glc)1 (GlcNac)2 (LFuc)1 (Cer)1 [extracellular] | several | - | - | -
GALGALFUCFUCGALACGLCGALACGLCGAL14ACGLCGALGLUSIDEte: Blood group intracellular transport | (Gal)6 (Glc)1 (GlcNac)3 (LFuc)2 (Cer)1 [extracellular] -> (Gal)6 (Glc)1 (GlcNac)3 (LFuc)2 (Cer)1 [cytoplasm] | several | - | - | -
GALGALFUCFUCGALACGLCGALACGLCGAL14ACGLCGALGLUSIDEte_REV: Blood group intracellular transport (reversible) | (Gal)6 (Glc)1 (GlcNac)3 (LFuc)2 (Cer)1 [cytoplasm] -> (Gal)6 (Glc)1 (GlcNac)3 (LFuc)2 (Cer)1 [extracellular] | several | - | - | -
GALGALGALTHCRMte: Transport of Gal-Gal-Gal-Gal-Gal-Glc-Cer | Gal-Gal-Gal-Gal-Gal-Glc-Cer [cytoplasm] -> Gal-Gal-Gal-Gal-Gal-Glc-Cer [extracellular] | several | - | - | -
GALGALGALTHCRMte_REV: Transport of Gal-Gal-Gal-Gal-Gal-Glc-Cer (reversible) | Gal-Gal-Gal-Gal-Gal-Glc-Cer [extracellular] -> Gal-Gal-Gal-Gal-Gal-Glc-Cer [cytoplasm] | several | - | - | -
GALGLUSIDEtg2: Lactosylceramide Endocytosis | Galactosyl Glucosyl Ceramide [extracellular] -> Galactosyl Glucosyl Ceramide [Golgi] | several | - | - | -
GALGLUSIDEtl2: Lactosylceramide Endocytosis | Galactosyl Glucosyl Ceramide [extracellular] -> Galactosyl Glucosyl Ceramide [lysosome] | several | - | - | -
GALSGLT1le: Transport of D-Galactose from extracellular space to cytosol of mucosal cells in small intestine | ATP [cytoplasm] + D-Galactose [extracellular] + H2O [cytoplasm] + 2 Sodium [extracellular] + 0.955397 prot_O70122 [cytoplasm] -> ADP [cytoplasm] + D-Galactose [cytoplasm] + H+ [cytoplasm] + 2 Sodium [cytoplasm] + Orthophosphate [cytoplasm] | several | - | Slc5a1 | -
GALt1r_REV_EXP_1: Galactose transport (uniport) (reversible) | D-Galactose [cytoplasm] + 45.4551 prot_Q2TK25 [cytoplasm] -> D-Galactose [extracellular] | several | - | Slc2a8 | -
GALt1r_EXP_1: Galactose transport (uniport) | D-Galactose [extracellular] + 45.4551 prot_Q2TK25 [cytoplasm] -> D-Galactose [cytoplasm] | several | - | Slc2a8 | -
GALt1r_REV_EXP_2: Galactose transport (uniport) (reversible) | D-Galactose [cytoplasm] + 24.9264 prot_Q8BTM5 [cytoplasm] -> D-Galactose [extracellular] | several | - | Slc2a1 | -
GALt1r_EXP_2: Galactose transport (uniport) | D-Galactose [extracellular] + 24.9264 prot_Q8BTM5 [cytoplasm] -> D-Galactose [cytoplasm] | several | - | Slc2a1 | -
GALt1r_REV_EXP_3: Galactose transport (uniport) (reversible) | D-Galactose [cytoplasm] + 1.70251 prot_Q61607 [cytoplasm] -> D-Galactose [extracellular] | several | - | Slc2a3 | -
GALt1r_EXP_3: Galactose transport (uniport) | D-Galactose [extracellular] + 1.70251 prot_Q61607 [cytoplasm] -> D-Galactose [cytoplasm] | several | - | Slc2a3 | -
GALt1r_REV_EXP_4: Galactose transport (uniport) (reversible) | D-Galactose [cytoplasm] + 1.37571 prot_E9PXR7 [cytoplasm] -> D-Galactose [extracellular] | several | - | Slc2a2 | -
GALt1r_EXP_4: Galactose transport (uniport) | D-Galactose [extracellular] + 1.37571 prot_E9PXR7 [cytoplasm] -> D-Galactose [cytoplasm] | several | - | Slc2a2 | -
GALt1r_REV_EXP_5: Galactose transport (uniport) (reversible) | D-Galactose [cytoplasm] + 49.6412 prot_A2A4V1 [cytoplasm] -> D-Galactose [extracellular] | several | - | Slc2a10 | -
GALt1r_EXP_5: Galactose transport (uniport) | D-Galactose [extracellular] + 49.6412 prot_A2A4V1 [cytoplasm] -> D-Galactose [cytoplasm] | several | - | Slc2a10 | -
GALt2_2_REV: D-galactose transport  via proton symport (reversible) | D-Galactose [cytoplasm] + 2 H+ [cytoplasm] + 0.955397 prot_O70122 [cytoplasm] -> D-Galactose [extracellular] + 2 H+ [extracellular] | several | - | Slc5a1 | -
GALt2_2: D-galactose transport  via proton symport | D-Galactose [extracellular] + 2 H+ [extracellular] + 0.955397 prot_O70122 [cytoplasm] -> D-Galactose [cytoplasm] + 2 H+ [cytoplasm] | several | - | Slc5a1 | -
GALt4_REV_EXP_1: Galactose transport via sodium symport (reversible) | D-Galactose [cytoplasm] + Sodium [cytoplasm] + 4.57086 prot_Q923I7 [cytoplasm] -> D-Galactose [extracellular] + Sodium [extracellular] | several | - | Slc5a2 | -
GALt4_2: Galactose transport via sodium symport | D-Galactose [extracellular] + 2 Sodium [extracellular] + 0.955397 prot_O70122 [cytoplasm] -> D-Galactose [cytoplasm] + 2 Sodium [cytoplasm] | several | - | Slc5a1 | -
GALt4_REV_EXP_2: Galactose transport via sodium symport (reversible) | D-Galactose [cytoplasm] + Sodium [cytoplasm] + 1.34493 prot_Q8VDT1 [cytoplasm] -> D-Galactose [extracellular] + Sodium [extracellular] | several | - | Slc5a9 | -
GALt4_EXP_1: Galactose transport via sodium symport | D-Galactose [extracellular] + Sodium [extracellular] + 4.57086 prot_Q923I7 [cytoplasm] -> D-Galactose [cytoplasm] + Sodium [cytoplasm] | several | - | Slc5a2 | -
GALt4_REV_EXP_3: Galactose transport via sodium symport (reversible) | D-Galactose [cytoplasm] + Sodium [cytoplasm] + 2.53174 prot_F6UXY4 [cytoplasm] -> D-Galactose [extracellular] + Sodium [extracellular] | several | - | Slc5a10 | -
GALt4_EXP_2: Galactose transport via sodium symport | D-Galactose [extracellular] + Sodium [extracellular] + 1.34493 prot_Q8VDT1 [cytoplasm] -> D-Galactose [cytoplasm] + Sodium [cytoplasm] | several | - | Slc5a9 | -
GALt4_EXP_3: Galactose transport via sodium symport | D-Galactose [extracellular] + Sodium [extracellular] + 2.53174 prot_F6UXY4 [cytoplasm] -> D-Galactose [cytoplasm] + Sodium [cytoplasm] | several | - | Slc5a10 | -